One subsystem of HOT1A3_BlastKOALA_KEGG_gapfill_model_SEED_model (wosnat/HOT1A3-model), a genome-scale metabolic model of an organism or community that the file does not name: 24 reactions and 23 genes.
The model file names no subsystems; reactions are grouped by the subsystem or pathway that their identifiers have in BiGG, VMH, KEGG or MetaCyc, so a group may be only a fragment of its pathway.

reaction | equation | compartment | EC | gene rule | PMID
acetyl CoA L serine O acetyltransferase | Acetyl-CoA + L-Serine -> CoA + O-Acetyl-L-serine | cytosol_0 | 2.3.1.30 | ACZ81_RS00810 or ACZ81_RS13555 | -
O3 acetyl L serine hydrogen sulfide 2 amino 2 carboxyethyltransferase | H2S + O-Acetyl-L-serine -> Acetate + L-Cysteine | cytosol_0 | 2.5.1.47, 2.5.1.65 | ACZ81_RS05740 or ACZ81_RS10910 | -
L Cysteine hydrogen sulfide lyase deaminating pyruvate forming | H2O + L-Cysteine -> NH3 + Pyruvate + H+ + H2S | cytosol_0 | 4.1.99.1, 4.4.1.1, 4.4.1.28 | ACZ81_RS15535 or ACZ81_RS10510 | -
3-Mercaptopyruvate:cyanide sulfurtransferase | Sulfite + Mercaptopyruvate <-> Pyruvate + H2S2O3 | cytosol_0 | 2.8.1.2 | ACZ81_RS10460 | -
L Cystine L Cysteine lyase deaminating | H2O + L-Cystine <-> NH3 + Pyruvate + Thiocysteine | cytosol_0 | 4.4.1.1, 4.4.1.8 | ACZ81_RS10510 or ACZ81_RS15535 | -
O acetyl L homoserine acetate lyase L homocysteine forming | H2S2O3 + O-Acetyl-L-homoserine + trdrd -> Acetate + H+ + Sulfite + Homocysteine + trdox | cytosol_0 | - | ACZ81_RS11050 or ACZ81_RS15445 | -
5 Methyltetrahydropteroyltri L glutamate L homocysteine S methyltransferase | Homocysteine + 5-Methyltetrahydropteroyltri-L-glutamate <-> L-Methionine + Tetrahydropteroyltri-L-glutamate | cytosol_0 | 2.1.1.14 | ACZ81_RS11435 | -
ATP L methionine S adenosyltransferase | H2O + ATP + L-Methionine -> Phosphate + PPi + S-Adenosyl-L-methionine + H+ | cytosol_0 | 2.5.1.6 | ACZ81_RS03930 | -
L-methionine:oxidized-thioredoxin S-oxidoreductase | H2O + L-Methionine + trdox <-> L-Methionine S-oxide + trdrd | cytosol_0 | 1.8.4.13, 1.8.4.14 | ACZ81_RS10190 | -
5-Methyltetrahydrofolate:L-homocysteine S-methyltransferase | Homocysteine + 5-Methyltetrahydrofolate <-> L-Methionine + Tetrahydrofolate | cytosol_0 | 2.1.1.13 | ACZ81_RS05310 or ACZ81_RS05315 | -
S-Adenosyl-L-homocysteine hydrolase | H2O + S-Adenosyl-homocysteine <-> Homocysteine + Adenosine | cytosol_0 | 3.3.1.1 | ACZ81_RS15875 | -
O phospho L serine hydrogen sulfide 2 amino 2 carboxyethyltransferase | H+ + H2S + phosphoserine -> Phosphate + L-Cysteine | cytosol_0 | 2.5.1.65 | ACZ81_RS10910 or ACZ81_RS05740 | -
L-Cysteine:2-oxoglutarate aminotransferase | 2-Oxoglutarate + L-Cysteine <-> Mercaptopyruvate + 2-Aminoglutaric acid | cytosol_0 | 2.6.1.1 | ACZ81_RS11065 | -
L-cysteine:2-oxoglutarate aminotransferase | 2-Oxoglutarate + L-Cysteine <-> D-Glutamate + Mercaptopyruvate | cytosol_0 | 2.6.1.1 | ACZ81_RS11065 | -
O acetyl L homoserine hydrogen sulfide S 3 amino 3 carboxypropyltransferase | H2S + O-Acetyl-L-homoserine -> Acetate + Homocysteine | cytosol_0 | 2.5.1.49, 4.2.99.10 | ACZ81_RS11050 or ACZ81_RS15445 | -
Methylthioadenosine methylthioribohydrolase | H2O + 5-Methylthioadenosine <-> Adenine + 5-Methylthio-D-ribose | cytosol_0 | 3.2.2.16, 3.2.2.9 | ACZ81_RS15365 or ACZ81_RS18800 or ACZ81_RS11780 | -
S-Adenosyl-L-homocysteine homocysteinylribohydrolase | H2O + S-Adenosyl-homocysteine <-> Adenine + S-Ribosylhomocysteine | cytosol_0 | 3.2.2.9 | ACZ81_RS18800 or ACZ81_RS11780 or ACZ81_RS15365 | -
3-Sulfino-L-alanine:2-oxoglutarate aminotransferase | 2-Oxoglutarate + 3-Sulfinoalanine <-> L-Glutamate + 3-Sulfinopyruvate | cytosol_0 | 2.6.1.1 | ACZ81_RS11065 | -
L-Cysteate:2-oxoglutarate aminotransferase | 2-Oxoglutarate + L-Cysteate <-> L-Glutamate + 3-Sulfopyruvate | cytosol_0 | 2.6.1.1 | ACZ81_RS11065 | -
2 hydroxyacid NAD plus oxidoreductase | NAD + (2R)-3-Sulfolactate <-> NADH + H+ + 3-Sulfopyruvate | cytosol_0 | 1.1.1.272, 1.1.1.337 | ACZ81_RS16730 | -
Acetyl-CoA:L-homoserine O-acetyltransferase | Acetyl-CoA + L-Homoserine -> CoA + O-Acetyl-L-homoserine | cytosol_0 | 2.3.1.31 | ACZ81_RS07015 or ACZ81_RS05305 | -
L-Serine hydro-lyase (deaminating) | L-Serine <-> H2O + Dehydroalanine | cytosol_0 | 4.3.1.17 | ACZ81_RS10115 | -
Succinyl-CoA:L-homoserine O-succinyltransferase | Succinyl-CoA + L-Homoserine -> CoA + O-Succinyl-L-homoserine | cytosol_0 | 2.3.1.46 | ACZ81_RS05305 or ACZ81_RS07015 | -
L cystathionine L homocysteine lyase deaminating pyruvate forming | H2O + (2R)-2-azaniumyl-4-{[(2R)-2-azaniumyl-2-carboxylatoethyl]sulfanyl}butanoate -> NH3 + Pyruvate + Homocysteine | cytosol_0 | 4.4.1.8 | ACZ81_RS10510 or ACZ81_RS15535 | -

Genes: ACZ81_RS00810, ACZ81_RS13555, ACZ81_RS15365, ACZ81_RS18800, ACZ81_RS11780, ACZ81_RS05740, ACZ81_RS10910, ACZ81_RS11065, ACZ81_RS11050, ACZ81_RS15445, ACZ81_RS11435, ACZ81_RS15535, ACZ81_RS10510, ACZ81_RS03930, ACZ81_RS10460, ACZ81_RS10190, ACZ81_RS07015, ACZ81_RS05305, ACZ81_RS05310, ACZ81_RS05315, ACZ81_RS10115, ACZ81_RS15875, ACZ81_RS16730

Subsystem: Cysteine and methionine metabolism